Cardiolipin Biosynthesis CL(8:0/11:0/i-12:0/i-19:0) (SMP0670909)

Organism: Rattus norvegicus
Category: Metabolite Pathway / Metabolic
Propagated by homology from SMP0228616

Summary
Cardiolipin (CL) is an important component of the inner mitochondrial membrane where it constitutes about 20% of the total lipid composition. It is essential for the optimal function of numerous enzymes that are involved in mitochondrial energy metabolism (Wikipedia). Cardiolipin biosynthesis occurs mainly in the mitochondria, but there also exists an alternative synthesis route for CDP-diacylglycerol that takes place in the endoplasmic reticulum. This second route may supplement this pathway. All membrane-localized enzymes are coloured dark green in the image. First, dihydroxyacetone phosphate (or glycerone phosphate) from glycolysis is used by the cytosolic enzyme glycerol-3-phosphate dehydrogenase [NAD(+)] to synthesize sn-glycerol 3-phosphate. Second, the mitochondrial outer membrane enzyme glycerol-3-phosphate acyltransferase esterifies an acyl-group to the sn-1 position of sn-glycerol 3-phosphate to form 1-acyl-sn-glycerol 3-phosphate (lysophosphatidic acid or LPA). Third, the enzyme 1-acyl-sn-glycerol-3-phosphate acyltransferase converts LPA into phosphatidic acid (PA or 1,2-diacyl-sn-glycerol 3-phosphate) by esterifying an acyl-group to the sn-2 position of the glycerol backbone. PA is then transferred to the inner mitochondrial membrane to continue cardiolipin synthesis. Fourth, magnesium-dependent phosphatidate cytidylyltransferase catalyzes the conversion of PA into CDP-diacylglycerol. Fifth, CDP-diacylglycerol--glycerol-3-phosphate 3-phosphatidyltransferase synthesizes phosphatidylglycerophosphate (PGP). Sixth, phosphatidylglycerophosphatase and protein-tyrosine phosphatase dephosphorylates PGP to form phosphatidylglycerol (PG). Last, cardiolipin synthase catalyzes the synthesis of cardiolipin by transferring a phosphatidyl group from a second CDP-diacylglycerol to PG. It requires a divalent metal cation cofactor.

References
PMID 15057822, PMID 22673903, PMID 15489334, PMID 15632090